One subsystem of Path2Models BMID000000141932, a genome-scale metabolic model of Rhizobium fredii (strain HH103): 15 reactions and 9 genes.
The model assigns no subsystems; reactions are grouped by the KEGG pathway of their KEGG reaction, so a group may be only a fragment of its pathway. Arrows are two-way because the pipeline did not curate directions.

1. Pyridoxamine-5'-phosphate:oxygen oxidoreductase (deaminating), EC 1.4.3.5
   H2O + pyridoxamine 5'-phosphate(1-) + dioxygen <-> NH4(+) + pyridoxal 5'-phosphate + hydrogen peroxide  (intracellular)
   Genes: SFHH103_00572

2. Pyridoxamine:oxygen oxidoreductase (deaminating), EC 1.4.3.5
   H2O + dioxygen + pyridoxaminium(1+) <-> NH4(+) + hydrogen peroxide + pyridoxal  (intracellular)
   Genes: SFHH103_00572

3. ATP:pyridoxal 5'-phosphotransferase, EC 2.7.1.35
   H(+) + pyridoxal 5'-phosphate + ADP <-> ATP + pyridoxal  (intracellular)
   Genes: SFHH103_03472

4. Pyridoxine:oxygen oxidoreductase (deaminating), EC 1.1.3.12, 1.4.3.5
   dioxygen + pyridoxine <-> hydrogen peroxide + pyridoxal  (intracellular)
   Genes: SFHH103_00572

5. Pyridoxine:NADP+ 4-oxidoreductase, EC 1.1.1.65
   H(+) + pyridoxal + NADPH <-> pyridoxine + NADP(+)  (intracellular)
   Genes: SFHH103_00572

6. ATP:pyridoxine 5'-phosphotransferase, EC 2.7.1.-, 2.7.1.35
   H(+) + pyridoxine 5'-phosphate(2-) + ADP <-> ATP + pyridoxine  (intracellular)
   Genes: SFHH103_03472

7. pyridoxine-5'-phosphate phosphohydrolase, EC 3.1.3.74
   H2O + pyridoxine 5'-phosphate(2-) <-> pyridoxine + phosphate  (intracellular)
   Genes: SFHH103_03472

8. pyridoxal-5'-phosphate phosphohydrolase, EC 3.1.3.74
   pyridoxal + phosphate <-> pyridoxal 5'-phosphate + H2O  (intracellular)
   Genes: SFHH103_03472

9. Pyridoxine 5-phosphate:oxygen oxidoreductase, EC 1.4.3.5
   dioxygen + pyridoxine 5'-phosphate(2-) <-> pyridoxal 5'-phosphate + hydrogen peroxide  (intracellular)
   Genes: SFHH103_00572

10. ATP:pyridoxal 5'-phosphotransferase, EC 2.7.1.35
   H(+) + pyridoxamine 5'-phosphate(1-) + ADP <-> ATP + pyridoxaminium(1+)  (intracellular)
   Genes: SFHH103_03472

11. pyridoxamine-5'-phosphate phosphohydrolase, EC 3.1.3.74
   H2O + pyridoxamine 5'-phosphate(1-) <-> pyridoxaminium(1+) + phosphate  (intracellular)
   Genes: SFHH103_03472

12. NAD-dependent threonine 4-phosphate dehydrogenase, EC 1.1.1.262
   2 H(+) + NADH(2-) + (2S)-2-amino-3-oxo-4-(phosphonatooxy)butanoate <-> 4-(phosphonooxy)-L-threonine + NAD(+)  (intracellular)
   Genes: SFHH103_00828 or SFHH103_05115 or SFHH103_05503 or SFHH103_06599

13. O-Phospho-4-hydroxy-L-threonine phospho-lyase (adding water), EC 4.2.3.1
   H2O + 4-(phosphonooxy)-L-threonine <-> 4-hydroxy-L-threonine + phosphate  (intracellular)
   Genes: SFHH103_00598

14. O-Phospho-4-hydroxy-L-threonine:2-oxoglutarate aminotransferase, EC 2.6.1.52
   2-oxoglutarate + 4-(phosphonooxy)-L-threonine <-> (R)-3-hydroxy-2-oxo-4-(phosphonatoooxy)butanoate + L-glutamate  (intracellular)
   Genes: SFHH103_02741

15. pyridoxine 5'-phosphate synthase, EC 2.6.99.2
   H(+) + 2 H2O + pyridoxine 5'-phosphate(2-) + phosphate <-> 3-ammonio-2-oxopropyl phosphate(1-) + 1-deoxy-D-xylulose 5-phosphate(2-)  (intracellular)
   Genes: SFHH103_01924

Subsystem: Vitamin B6 metabolism